Pathway: Metabolic pathways - Puccinia striiformis f. sp. tritici (wheat yellow rust fungus) (part 7 of 8)
KEGG pathway pstr01100
Organism: Puccinia striiformis f. sp. tritici (wheat yellow rust fungus) (Eukaryotes > Fungi > Basidiomycetes > Pucciniomycetes)
Derived from the reference map by orthology, which does not show that the pathway is active here.

Further reactions:
- L-Xylulose <=> L-Arabitol. L-Arabitol + NAD+ <=> L-Xylulose + NADH + H+ (R01903, EC 1.1.1.12). Catalysed by L-arabinitol 4-dehydrogenase: Pst134EA_011208, Pst134EA_011209, Pst134EA_011985, Pst134EA_011987, Pst134EA_022674, Pst134EA_031422.
- O-Succinyl-L-homoserine <=> 2-Oxobutanoate. O-Succinyl-L-homoserine + H2O <=> 2-Oxobutanoate + Succinate + Ammonia (R00999, EC 2.5.1.48). Catalysed by cystathionine gamma-synthase: Pst134EA_025439.
- O-Succinyl-L-homoserine <=> L-Homocysteine. O-Succinyl-L-homoserine + Hydrogen sulfide <=> L-Homocysteine + Succinate (R01288, EC 2.5.1.48). Catalysed by cystathionine gamma-synthase: Pst134EA_025439.
- Indole-3-acetaldehyde <=> Indole-3-acetate. Indole-3-acetaldehyde + NAD+ + H2O <=> Indole-3-acetate + NADH + H+ (R02678, EC 1.2.1.3). Catalysed by aldehyde dehydrogenase (NAD+): Pst134EA_004723, Pst134EA_004724, Pst134EA_009153, Pst134EA_020715, Pst134EA_026680, Pst134EA_026681; aldehyde dehydrogenase family 7 member A1: Pst134EA_000687.
- L-Tryptophan <=> Indolepyruvate. L-Tryptophan + 2-Oxoglutarate <=> Indolepyruvate + L-Glutamate (R00684, EC 2.6.1.27). Catalysed by tryptophan aminotransferase: Pst134EA_013486.
- L-Formylkynurenine <=> Formylanthranilate. L-Formylkynurenine + H2O <=> Formylanthranilate + L-Alanine (R03936, EC 3.7.1.3). Catalysed by kynureninase: Pst134EA_004763.
- Formylanthranilate <=> Anthranilate. Formylanthranilate + H2O <=> Formate + Anthranilate (R00988, EC 3.5.1.9). Catalysed by kynurenine formamidase: Pst134EA_009201.
- Anthranilate <=> L-Kynurenine. L-Kynurenine + H2O <=> Anthranilate + L-Alanine (R00987, EC 3.7.1.3). Catalysed by kynureninase: Pst134EA_004763.
- L-Kynurenine <=> 4-(2-Aminophenyl)-2,4-dioxobutanoate. L-Kynurenine + 2-Oxoglutarate <=> 4-(2-Aminophenyl)-2,4-dioxobutanoate + L-Glutamate (R01956, EC 2.6.1.7). Catalysed by kynurenine aminotransferase: Pst134EA_009612.
- 3-Hydroxyanthranilate <=> Cinnavalininate. 2 3-Hydroxyanthranilate + 4 Oxygen <=> Cinnavalininate + 2 Superoxide + 2 Hydrogen peroxide + 2 H+ (R02670, EC 1.11.1.6). Catalysed by catalase: Pst134EA_015454, Pst134EA_017644, Pst134EA_017659, Pst134EA_017660, Pst134EA_032865.
- Nicotinate D-ribonucleotide <=> Nicotinate. Nicotinate D-ribonucleotide + Diphosphate + ADP + Orthophosphate <=> Nicotinate + 5-Phospho-alpha-D-ribose 1-diphosphate + ATP + H2O + H+ (R01724, EC 6.3.4.21). Catalysed by nicotinate phosphoribosyltransferase: Pst134EA_026841.
- Nicotinate <=> Nicotinamide. Nicotinamide + H2O <=> Nicotinate + Ammonia (R01268, EC 3.5.1.19). Catalysed by nicotinamidase: Pst134EA_009474, Pst134EA_031404.
- Nicotinate D-ribonucleotide <=> Deamino-NAD+. Deamino-NAD+ + H2O <=> AMP + Nicotinate D-ribonucleotide (R03004, EC 3.6.1.22). Catalysed by NAD+ diphosphatase: Pst134EA_007106.
- Nicotinate D-ribonucleotide <=> Nicotinate D-ribonucleoside. Nicotinate D-ribonucleotide + H2O <=> Nicotinate D-ribonucleoside + Orthophosphate (R03346, EC 3.1.3.-). Catalysed by pyrimidine and pyridine-specific 5'-nucleotidase: Pst134EA_018946, Pst134EA_032582.
- Nicotinate D-ribonucleoside <=> Nicotinate. Nicotinate D-ribonucleoside + Orthophosphate <=> Nicotinate + alpha-D-Ribose 1-phosphate + H+ (R02295, EC 2.4.2.1). Catalysed by purine-nucleoside phosphorylase: Pst134EA_005228.
- Nicotinate D-ribonucleotide <=> Nicotinate D-ribonucleoside. Nicotinate D-ribonucleotide + ADP <=> Nicotinate D-ribonucleoside + ATP (R03347, EC 2.7.1.173). Catalysed by nicotinamide/nicotinate riboside kinase: Pst134EA_030585.
- NAD+ <=> NADP+. ATP + NAD+ <=> ADP + NADP+ (R00104, EC 2.7.1.23). Catalysed by NAD+ kinase: Pst134EA_013563, Pst134EA_019458.
- NAD+ <=> Nicotinamide. NAD+ + Histone N6-acetyl-L-lysine + H2O <=> Nicotinamide + Histone-L-lysine + O-Acetyl-ADP-ribose + H+ (R10633, EC 2.3.1.286). Catalysed by NAD-dependent protein deacetylase sirtuin 1: Pst134EA_025675; NAD-dependent protein deacetylase sirtuin 2: Pst134EA_030699; NAD-dependent protein deacetylase/lipoamidase sirtuin 4: Pst134EA_022793, Pst134EA_022803.
- NAD+ <=> Nicotinamide. NAD+ + Protein N6-acetyl-L-lysine + H2O <=> Nicotinamide + Protein lysine + O-Acetyl-ADP-ribose + H+ (R10634, EC 2.3.1.286). Catalysed by NAD-dependent protein deacetylase sirtuin 1: Pst134EA_025675; NAD-dependent protein deacetylase sirtuin 2: Pst134EA_030699; NAD-dependent protein deacetylase/lipoamidase sirtuin 4: Pst134EA_022793, Pst134EA_022803.
- dGDP <=> dGTP. dGTP + Pyruvate <=> dGDP + Phosphoenolpyruvate (R01858, EC 2.7.1.40). Catalysed by pyruvate kinase: Pst134EA_011233.
- dGDP <=> dGMP. ATP + dGMP <=> ADP + dGDP (R02090, EC 2.7.4.8). Catalysed by guanylate kinase: Pst134EA_027901, Pst134EA_031969.
- dCDP <=> dCMP. ATP + dCMP <=> ADP + dCDP (R01665, EC 2.7.4.14). Catalysed by UMP-CMP kinase: Pst134EA_019013, Pst134EA_019487.
- Links Enzyme N6-(lipoyl)lysine + 4-Methyl-2-oxopentanoate and [Dihydrolipoyllysine-residue (2-methylpropanoyl)transferase] S-(3-methylbutanoyl)dihydrolipoyllysine. 4-Methyl-2-oxopentanoate + Enzyme N6-(lipoyl)lysine <=> [Dihydrolipoyllysine-residue (2-methylpropanoyl)transferase] S-(3-methylbutanoyl)dihydrolipoyllysine + CO2 (R01702, EC 1.2.4.4). Catalysed by 2-oxoisovalerate dehydrogenase E1 component subunit alpha: Pst134EA_013858; 2-oxoisovalerate dehydrogenase E1 component subunit beta: Pst134EA_013117.
- 1,4-beta-D-Mannan <=> D-Mannose. 1,4-beta-D-Mannan + (n-1) H2O <=> n D-Mannose (R01332, EC 3.2.1.78). Catalysed by mannan endo-1,4-beta-mannosidase: Pst134EA_000597, Pst134EA_003426.
- Oxalate <=> Oxalyl-CoA. ATP + Oxalate + CoA <=> AMP + Diphosphate + Oxalyl-CoA (R01558, EC 6.2.1.8). Catalysed by oxalate---CoA ligase: Pst134EA_002604.
- D-Arginine <=> 5-Guanidino-2-oxopentanoate. D-Arginine + H2O + Oxygen <=> 5-Guanidino-2-oxopentanoate + Ammonia + Hydrogen peroxide (R02923, EC 1.4.3.3). Catalysed by D-amino-acid oxidase: Pst134EA_019548.
- Pyridoxal phosphate <=> Pyridoxamine phosphate. Pyridoxamine phosphate + H2O + Oxygen <=> Pyridoxal phosphate + Ammonia + Hydrogen peroxide (R00277, EC 1.4.3.5). Catalysed by pyridoxamine 5'-phosphate oxidase: Pst134EA_022986, Pst134EA_033419.
- Pyridoxamine phosphate <=> Pyridoxamine. ATP + Pyridoxamine <=> ADP + Pyridoxamine phosphate (R02493, EC 2.7.1.35). Catalysed by pyridoxine kinase: Pst134EA_005325.
- Pyridoxamine phosphate <=> Pyridoxamine. Pyridoxamine + Orthophosphate <=> Pyridoxamine phosphate + H2O (R02494, EC 3.1.3.74). Catalysed by pyridoxal phosphate phosphatase PHOSPHO2: Pst134EA_000110.
- O-Phospho-L-serine <=> L-Cysteine. O-Phospho-L-serine + Hydrogen sulfide <=> L-Cysteine + Orthophosphate (R07274, EC 2.5.1.47). Catalysed by cysteine synthase: Pst134EA_022881.
- Thiamine <=> 5-(2-Hydroxyethyl)-4-methylthiazole + 4-Amino-5-hydroxymethyl-2-methylpyrimidine. Thiamine + H2O <=> 4-Amino-5-hydroxymethyl-2-methylpyrimidine + 5-(2-Hydroxyethyl)-4-methylthiazole + H+ (R02133, EC 3.5.99.2). Catalysed by hydroxymethylpyrimidine/phosphomethylpyrimidine kinase / thiaminase: Pst134EA_015229, Pst134EA_032418.
- 4-Amino-5-aminomethyl-2-methylpyrimidine <=> 4-Amino-5-hydroxymethyl-2-methylpyrimidine. 4-Amino-5-aminomethyl-2-methylpyrimidine + H2O <=> 4-Amino-5-hydroxymethyl-2-methylpyrimidine + Ammonia (R09993, EC 3.5.99.2). Catalysed by hydroxymethylpyrimidine/phosphomethylpyrimidine kinase / thiaminase: Pst134EA_015229, Pst134EA_032418.
- Estrone <=> Estradiol-17beta. Estradiol-17beta + NAD+ <=> Estrone + NADH + H+ (R02352, EC 1.1.1.62). Catalysed by 17beta-estradiol 17-dehydrogenase / very-long-chain 3-oxoacyl-CoA reductase: Pst134EA_007348.
- Estriol <=> 16alpha-Hydroxyestrone. Estriol + NAD+ <=> 16alpha-Hydroxyestrone + NADH + H+ (R04681, EC 1.1.1.62). Catalysed by 17beta-estradiol 17-dehydrogenase / very-long-chain 3-oxoacyl-CoA reductase: Pst134EA_007348.
- Estriol <=> 16alpha-Hydroxyestrone. Estriol + NADP+ <=> 16alpha-Hydroxyestrone + NADPH + H+ (R04682, EC 1.1.1.62). Catalysed by 17beta-estradiol 17-dehydrogenase / very-long-chain 3-oxoacyl-CoA reductase: Pst134EA_007348.
- Estrone <=> Estradiol-17beta. Estradiol-17beta + NADP+ <=> Estrone + NADPH + H+ (R02353, EC 1.1.1.62). Catalysed by 17beta-estradiol 17-dehydrogenase / very-long-chain 3-oxoacyl-CoA reductase: Pst134EA_007348.
- dTMP <=> dTDP. dTDP + H2O <=> dTMP + Orthophosphate (R02092, EC 3.6.1.5). Catalysed by Golgi apyrase: Pst134EA_027957.
- dTDP <=> dTTP. dTTP + H2O <=> dTDP + Orthophosphate (R02095, EC 3.6.1.5). Catalysed by Golgi apyrase: Pst134EA_027957.
- Thymidine <=> dTMP. dTMP + H2O <=> Thymidine + Orthophosphate (R01569, EC 3.1.3.89). Catalysed by 5'-deoxynucleotidase: Pst134EA_003347, Pst134EA_031355.
- 8-Amino-7-oxononanoate <=> 7,8-Diaminononanoate. Spermidine + 8-Amino-7-oxononanoate <=> N-(3-Aminopropyl)-4-aminobutanal + 7,8-Diaminononanoate (R13517, EC 2.6.1.127). Catalysed by bifunctional dethiobiotin synthetase / spermidine---8-amino-7-oxononanoate transaminase: Pst134EA_021341.
- 7,8-Diaminononanoate <=> 8-Amino-7-(carboxyamino)nonanoate. 7,8-Diaminononanoate + CO2 <=> 8-Amino-7-(carboxyamino)nonanoate (R12933, EC 6.3.3.3). Catalysed by bifunctional dethiobiotin synthetase / spermidine---8-amino-7-oxononanoate transaminase: Pst134EA_021341.
- Biotin <=> Biotinyl-5'-AMP. ATP + Biotin <=> Diphosphate + Biotinyl-5'-AMP (R01074, EC 6.3.4.10, 6.3.4.11, 6.3.4.15, 6.3.4.9). Catalysed by biotin---protein ligase: Pst134EA_021178.
- Biotinyl-5'-AMP <=> Holo-[carboxylase]. Biotinyl-5'-AMP + Apo-[carboxylase] <=> AMP + Holo-[carboxylase] (R05145, EC 6.3.4.10, 6.3.4.11, 6.3.4.15, 6.3.4.9). Catalysed by biotin---protein ligase: Pst134EA_021178.
- HCO3- <=> CO2. HCO3- + H+ <=> CO2 + H2O (R10092, EC 4.2.1.1). Catalysed by carbonic anhydrase: Pst134EA_013589, Pst134EA_017856.
- Starch <=> alpha-D-Glucose. Starch + H2O <=> D-Glucose + Starch (R01790, EC 3.2.1.3). Catalysed by glucoamylase: Pst134EA_002823, Pst134EA_002829, Pst134EA_005523, Pst134EA_019151.
- Starch <=> Dextrin. Starch <=> Dextrin + Maltose (R02112, EC 3.2.1.1). Catalysed by alpha-amylase: Pst134EA_007117.
- Maltodextrin <=> Maltose. Maltodextrin + H2O <=> Maltose (R11262, EC 3.2.1.1). Catalysed by alpha-amylase: Pst134EA_007117.
- Maltose <=> D-Glucose. Maltose + H2O <=> 2 D-Glucose (R00028, EC 3.2.1.20). Catalysed by alpha-glucosidase: Pst134EA_012016, Pst134EA_019722, Pst134EA_032934.
- Tetrahydrobiopterin <=> 7,8-Dihydrobiopterin. Tetrahydrobiopterin + NADP+ <=> 7,8-Dihydrobiopterin + NADPH + H+ (R11765, EC 1.5.1.3). Catalysed by dihydrofolate reductase: Pst134EA_029217.
- Naringenin <=> Naringenin 7-O-beta-D-glucoside. Naringenin 7-O-beta-D-glucoside + H2O <=> Naringenin + beta-D-Glucose (R13081, EC 3.2.1.21). Catalysed by beta-glucosidase: Pst134EA_001116, Pst134EA_001117.
- Tyramine <=> 4-Hydroxyphenylacetaldehyde. Tyramine + H2O + Oxygen <=> 4-Hydroxyphenylacetaldehyde + Ammonia + Hydrogen peroxide (R02382, EC 1.4.3.21). Catalysed by primary-amine oxidase: Pst134EA_029212.
- Very-long-chain acyl-CoA <=> Very-long-chain trans-2,3-dehydroacyl-CoA. Very-long-chain acyl-CoA + NADP+ <=> Very-long-chain trans-2,3-dehydroacyl-CoA + NADPH + H+ (R10828, EC 1.3.1.93). Catalysed by very-long-chain enoyl-CoA reductase: Pst134EA_025868.
- 1,3-Diaminopropane <=> 3-Aminopropanal. 1,3-Diaminopropane + Oxygen + H2O <=> 3-Aminopropanal + Ammonia + Hydrogen peroxide (R03139, EC 1.4.3.21). Catalysed by primary-amine oxidase: Pst134EA_029212.
- (S)-4-Hydroxymandelonitrile <=> Dhurrin. Dhurrin + H2O <=> (S)-4-Hydroxymandelonitrile + beta-D-Glucose (R10035, EC 3.2.1.21). Catalysed by beta-glucosidase: Pst134EA_001116, Pst134EA_001117.
- Sphinganine <=> Sphinganine 1-phosphate. ATP + Sphinganine <=> ADP + Sphinganine 1-phosphate (R02976, EC 2.7.1.91). Catalysed by sphingosine kinase: Pst134EA_019705.
- Sphinganine 1-phosphate <=> Ethanolamine phosphate. Sphinganine 1-phosphate <=> Ethanolamine phosphate + Hexadecanal (R02464, EC 4.1.2.27). Catalysed by sphinganine-1-phosphate aldolase: Pst134EA_005539.
- Sphinganine <=> Dihydroceramide. Dihydroceramide + H2O <=> Fatty acid + Sphinganine (R06518, EC 3.5.1.23). Catalysed by dihydroceramidase: Pst134EA_011493, Pst134EA_012004, Pst134EA_012006.
- Dihydroceramide <=> Phytoceramide. Dihydroceramide + 2 Ferrocytochrome b5 + Oxygen + 2 H+ <=> Phytoceramide + 2 Ferricytochrome b5 + H2O (R06526, EC 1.14.18.5). Catalysed by sphinganine C4-monooxygenase: Pst134EA_013456.
- Sphinganine <=> Sphinganine 1-phosphate. Sphinganine 1-phosphate + H2O <=> Sphinganine + Orthophosphate (R06520, EC 3.1.3.4, 3.1.3.-). Catalysed by dihydrosphingosine 1-phosphate phosphatase: Pst134EA_015944.
- Sphinganine <=> Phytosphingosine. Sphinganine + 2 Ferrocytochrome b5 + Oxygen + 2 H+ <=> Phytosphingosine + 2 Ferricytochrome b5 + H2O (R06525, EC 1.14.18.5). Catalysed by sphinganine C4-monooxygenase: Pst134EA_013456.
- Phytosphingosine <=> Phytoceramide. C26-CoA + Phytosphingosine <=> CoA + Phytoceramide (R06527, EC 2.3.1.297). Catalysed by very-long-chain ceramide synthase: Pst134EA_013660, Pst134EA_013679, Pst134EA_013696, Pst134EA_022361, Pst134EA_032045.
- N-Acylsphingosine <=> Sphingomyelin. Sphingomyelin + H2O <=> N-Acylsphingosine + Choline phosphate (R02541, EC 3.1.4.12). Catalysed by sphingomyelin phosphodiesterase: Pst134EA_005377; sphingomyelin phosphodiesterase 2: Pst134EA_015661, Pst134EA_031265.
- S-(Hydroxymethyl)glutathione <=> S-Formylglutathione. S-(Hydroxymethyl)glutathione + NAD+ <=> S-Formylglutathione + NADH + H+ (R06983, EC 1.1.1.284). Catalysed by S-(hydroxymethyl)glutathione dehydrogenase / alcohol dehydrogenase: Pst134EA_028170.
- Molybdoenzyme molybdenum cofactor <=> Thio-molybdenum cofactor. Molybdoenzyme molybdenum cofactor + L-Cysteine + Reduced acceptor + H+ <=> Thio-molybdenum cofactor + L-Alanine + H2O + Acceptor (R11583, EC 2.8.1.9). Catalysed by molybdenum cofactor sulfurtransferase: Pst134EA_015644.
- Dopamine <=> 3,4-Dihydroxyphenylacetaldehyde. Dopamine + H2O + Oxygen <=> 3,4-Dihydroxyphenylacetaldehyde + Ammonia + Hydrogen peroxide (R04300, EC 1.4.3.21). Catalysed by primary-amine oxidase: Pst134EA_029212.
- 5-Oxoproline <=> L-Glutamate. ATP + 5-Oxoproline + 2 H2O <=> ADP + Orthophosphate + L-Glutamate (R00251, EC 3.5.2.9). Catalysed by 5-oxoprolinase (ATP-hydrolysing): Pst134EA_013476.
- Propanoate <=> Propanoyl-CoA. ATP + Propanoate + CoA <=> AMP + Diphosphate + Propanoyl-CoA (R00925, EC 6.2.1.1). Catalysed by acetyl-CoA synthetase: Pst134EA_030569.
- D-Tagatose 6-phosphate <=> D-Tagatose 1,6-bisphosphate. D-Tagatose 6-phosphate + ATP <=> D-Tagatose 1,6-bisphosphate + ADP (R03236, EC 2.7.1.11). Catalysed by 6-phosphofructokinase 1: Pst134EA_028218, Pst134EA_032278.
- D-Tagatose 6-phosphate <=> D-Tagatose 1,6-bisphosphate. CTP + D-Tagatose 6-phosphate <=> CDP + D-Tagatose 1,6-bisphosphate (R03237, EC 2.7.1.11). Catalysed by 6-phosphofructokinase 1: Pst134EA_028218, Pst134EA_032278.
- D-Tagatose 6-phosphate <=> D-Tagatose 1,6-bisphosphate. UTP + D-Tagatose 6-phosphate <=> UDP + D-Tagatose 1,6-bisphosphate (R03238, EC 2.7.1.11). Catalysed by 6-phosphofructokinase 1: Pst134EA_028218, Pst134EA_032278.
- D-Tagatose 6-phosphate <=> D-Tagatose 1,6-bisphosphate. ITP + D-Tagatose 6-phosphate <=> IDP + D-Tagatose 1,6-bisphosphate (R03239, EC 2.7.1.11). Catalysed by 6-phosphofructokinase 1: Pst134EA_028218, Pst134EA_032278.
- myo-Inositol 4-phosphate <=> myo-Inositol. myo-Inositol 4-phosphate + H2O <=> myo-Inositol + Orthophosphate (R01186, EC 3.1.3.25). Catalysed by myo-inositol-1(or 4)-monophosphatase: Pst134EA_013010.
- D-myo-Inositol 1,4,5-trisphosphate <=> 1D-myo-Inositol 1,4,5,6-tetrakisphosphate. ATP + D-myo-Inositol 1,4,5-trisphosphate <=> ADP + 1D-myo-Inositol 1,4,5,6-tetrakisphosphate (R05800, EC 2.7.1.151). Catalysed by inositol-polyphosphate multikinase: Pst134EA_011190, Pst134EA_011197, Pst134EA_033466, Pst134EA_033467.
- 1D-myo-Inositol 1,4,5,6-tetrakisphosphate <=> 1D-myo-Inositol 1,3,4,5,6-pentakisphosphate. ATP + 1D-myo-Inositol 1,4,5,6-tetrakisphosphate <=> ADP + 1D-myo-Inositol 1,3,4,5,6-pentakisphosphate (R05801, EC 2.7.1.151). Catalysed by inositol-polyphosphate multikinase: Pst134EA_011190, Pst134EA_011197, Pst134EA_033466, Pst134EA_033467.
- 4-Aminobutyraldehyde <=> 4-Aminobutanoate. 4-Aminobutyraldehyde + NADP+ + H2O <=> 4-Aminobutanoate + NADPH + H+ (R01986, EC 1.2.1.3). Catalysed by aldehyde dehydrogenase (NAD+): Pst134EA_004723, Pst134EA_004724, Pst134EA_009153, Pst134EA_020715, Pst134EA_026680, Pst134EA_026681; aldehyde dehydrogenase family 7 member A1: Pst134EA_000687.
- 4-Aminobutyraldehyde <=> 4-Aminobutanoate. 4-Aminobutyraldehyde + NAD+ + H2O <=> 4-Aminobutanoate + NADH + H+ (R02549, EC 1.2.1.3). Catalysed by aldehyde dehydrogenase (NAD+): Pst134EA_004723, Pst134EA_004724, Pst134EA_009153, Pst134EA_020715, Pst134EA_026680, Pst134EA_026681; aldehyde dehydrogenase family 7 member A1: Pst134EA_000687.
- N-Methylputrescine <=> 1-Methylpyrrolinium. N-Methylputrescine + Oxygen + H+ <=> 1-Methylpyrrolinium + Hydrogen peroxide + Ammonia (R04027, EC 1.4.3.21). Catalysed by primary-amine oxidase: Pst134EA_029212.
- 5-Hydroxy-L-tryptophan <=> 5-Hydroxyindolepyruvate. 5-Hydroxy-L-tryptophan + 2-Oxoglutarate <=> 5-Hydroxyindolepyruvate + L-Glutamate (R02700, EC 2.6.1.27). Catalysed by tryptophan aminotransferase: Pst134EA_013486.
- 5-Hydroxy-L-tryptophan <=> 5-Hydroxy-N-formylkynurenine. 5-Hydroxy-L-tryptophan + Oxygen <=> 5-Hydroxy-N-formylkynurenine (R02702, EC 1.13.11.52). Catalysed by indoleamine 2,3-dioxygenase: Pst134EA_015643, Pst134EA_015685, Pst134EA_028861, Pst134EA_031248.
- 5-Hydroxy-N-formylkynurenine <=> 5-Hydroxykynurenine. 5-Hydroxy-N-formylkynurenine + H2O <=> 5-Hydroxykynurenine + Formate (R04911, EC 3.5.1.9). Catalysed by kynurenine formamidase: Pst134EA_009201.
- 3,4-Dihydroxymandelaldehyde <=> 3,4-Dihydroxyphenylethyleneglycol. 3,4-Dihydroxyphenylethyleneglycol + NAD+ <=> 3,4-Dihydroxymandelaldehyde + NADH + H+ (R04880, EC 1.1.1.1). Catalysed by S-(hydroxymethyl)glutathione dehydrogenase / alcohol dehydrogenase: Pst134EA_028170.
- L-Glutamate 5-semialdehyde <=> L-Glutamate. L-Glutamate 5-semialdehyde + NAD+ + H2O <=> L-Glutamate + NADH + H+ (R00245, EC 1.2.1.88). Catalysed by 1-pyrroline-5-carboxylate dehydrogenase: Pst134EA_011187, Pst134EA_011194.
- 3'-Phosphoadenylyl sulfate <=> Adenylyl sulfate. 3'-Phosphoadenylyl sulfate + H2O <=> Adenylyl sulfate + Orthophosphate (R00508, EC 3.1.3.7). Catalysed by 3'(2'), 5'-bisphosphate nucleotidase: Pst134EA_013663, Pst134EA_013682.
- Raffinose <=> Sucrose. Raffinose + H2O <=> D-Galactose + Sucrose (R01103, EC 3.2.1.22). Catalysed by alpha-galactosidase: Pst134EA_007790, Pst134EA_009264, Pst134EA_017873, Pst134EA_017874, Pst134EA_019676, Pst134EA_019691, Pst134EA_019693.
- Raffinose <=> Melibiose. Raffinose + H2O <=> Melibiose + D-Fructose (R02410, EC 3.2.1.26). Catalysed by beta-fructofuranosidase: Pst134EA_017278.
- Melibiose <=> D-Glucose. Melibiose + H2O <=> D-Galactose + D-Glucose (R01101, EC 3.2.1.22). Catalysed by alpha-galactosidase: Pst134EA_007790, Pst134EA_009264, Pst134EA_017873, Pst134EA_017874, Pst134EA_019676, Pst134EA_019691, Pst134EA_019693.
- Stachyose <=> D-Gal alpha 1->6D-Gal alpha 1->6D-Glucose. Stachyose + H2O <=> D-Gal alpha 1->6D-Gal alpha 1->6D-Glucose + D-Fructose (R03635, EC 3.2.1.26). Catalysed by beta-fructofuranosidase: Pst134EA_017278.
- D-Gal alpha 1->6D-Gal alpha 1->6D-Glucose <=> D-Galactose. D-Gal alpha 1->6D-Gal alpha 1->6D-Glucose + H2O <=> D-Galactose + Melibiose (R05549, EC 3.2.1.22). Catalysed by alpha-galactosidase: Pst134EA_007790, Pst134EA_009264, Pst134EA_017873, Pst134EA_017874, Pst134EA_019676, Pst134EA_019691, Pst134EA_019693.
- Raffinose <=> Stachyose. Stachyose + H2O <=> Raffinose + D-Galactose (R03634, EC 3.2.1.22). Catalysed by alpha-galactosidase: Pst134EA_007790, Pst134EA_009264, Pst134EA_017873, Pst134EA_017874, Pst134EA_019676, Pst134EA_019691, Pst134EA_019693.
- 1-Alkyl-2-acylglycerol <=> 1-Alkyl-2-acylglycerophosphoethanolamine. CDP-ethanolamine + 1-Alkyl-2-acylglycerol <=> CMP + 1-Alkyl-2-acylglycerophosphoethanolamine (R06364, EC 2.7.8.1). Catalysed by ethanolaminephosphotransferase: Pst134EA_007823, Pst134EA_015647, Pst134EA_031251.
- sn-Glycerol 3-phosphate <=> Glycerol. sn-Glycerol 3-phosphate + H2O <=> Glycerol + Orthophosphate (R00841, EC 3.1.3.21). Catalysed by (DL)-glycerol-3-phosphatase: Pst134EA_004634, Pst134EA_032553.
- sn-Glycerol 3-phosphate <=> Glycerone phosphate. sn-Glycerol 3-phosphate + NAD+ <=> Glycerone phosphate + NADH + H+ (R00842, EC 1.1.1.8). Catalysed by glycerol-3-phosphate dehydrogenase (NAD+): Pst134EA_004770.
- sn-Glycerol 3-phosphate <=> Glycerol. ATP + Glycerol <=> ADP + sn-Glycerol 3-phosphate (R00847, EC 2.7.1.30). Catalysed by glycerol kinase: Pst134EA_021196.
- sn-Glycerol 3-phosphate <=> Glycerone phosphate. sn-Glycerol 3-phosphate + FAD <=> Glycerone phosphate + FADH2 (R00848, EC 1.1.5.3). Catalysed by glycerol-3-phosphate dehydrogenase: Pst134EA_020985.
- 2-Acetyl-1-alkyl-sn-glycero-3-phosphocholine <=> 1-Organyl-2-lyso-sn-glycero-3-phosphocholine. Acetyl-CoA + 1-Organyl-2-lyso-sn-glycero-3-phosphocholine <=> CoA + 2-Acetyl-1-alkyl-sn-glycero-3-phosphocholine (R03437, EC 2.3.1.67). Catalysed by lysophospholipid acyltransferase: Pst134EA_011079.
- 2-Acetyl-1-alkyl-sn-glycero-3-phosphocholine <=> 1-Organyl-2-lyso-sn-glycero-3-phosphocholine. 2-Acetyl-1-alkyl-sn-glycero-3-phosphocholine + H2O <=> 1-Organyl-2-lyso-sn-glycero-3-phosphocholine + Acetate (R04452, EC 3.1.1.47). Catalysed by platelet-activating factor acetylhydrolase: Pst134EA_029036; platelet-activating factor acetylhydrolase IB subunit alpha: Pst134EA_022985.
- 1,2-Diacyl-sn-glycerol <=> Triacylglycerol. Phospholipid + 1,2-Diacyl-sn-glycerol <=> Lysophospholipid + Triacylglycerol (R05333, EC 2.3.1.158). Catalysed by phospholipid:diacylglycerol acyltransferase: Pst134EA_011137.
- 1,2-Diacyl-sn-glycerol <=> Phosphatidate. CTP + 1,2-Diacyl-sn-glycerol <=> CDP + Phosphatidate (R09944, EC 2.7.1.174). Catalysed by diacylglycerol kinase (CTP): Pst134EA_019480.
- cis-4-Hydroxy-D-proline <=> 1-Pyrroline-4-hydroxy-2-carboxylate. cis-4-Hydroxy-D-proline + Oxygen <=> 1-Pyrroline-4-hydroxy-2-carboxylate + Hydrogen peroxide (R04221, EC 1.4.3.3). Catalysed by D-amino-acid oxidase: Pst134EA_019548.
- 3-(Methylthio)propanoate <=> 1,2-Dihydroxy-5-(methylthio)pent-1-en-3-one. 1,2-Dihydroxy-5-(methylthio)pent-1-en-3-one + Oxygen <=> 3-(Methylthio)propanoate + Formate + CO (R07363, EC 1.13.11.53). Catalysed by 1,2-dihydroxy-3-keto-5-methylthiopentene dioxygenase: Pst134EA_030691.
- Phytic acid <=> 1-Diphosinositol pentakisphosphate. ATP + Phytic acid <=> ADP + 1-Diphosinositol pentakisphosphate (R05799, EC 2.7.4.24). Catalysed by inositol-hexakisphosphate/diphosphoinositol-pentakisphosphate 1-kinase: Pst134EA_003288.
- 1-Diphosinositol pentakisphosphate <=> 1D-myo-Inositol 1,5-bis(diphosphate) 2,3,4,6-tetrakisphosphate. ATP + 1-Diphosinositol pentakisphosphate <=> ADP + 1D-myo-Inositol 1,5-bis(diphosphate) 2,3,4,6-tetrakisphosphate (R10548, EC 2.7.4.21). Catalysed by inositol-hexakisphosphate 5-kinase: Pst134EA_015252.
- Phytic acid <=> 5-PP-InsP5. ATP + Phytic acid <=> ADP + 5-PP-InsP5 (R09087, EC 2.7.4.21). Catalysed by inositol-hexakisphosphate 5-kinase: Pst134EA_015252.
- 5-PP-InsP5 <=> 1D-myo-Inositol 1,5-bis(diphosphate) 2,3,4,6-tetrakisphosphate. ATP + 5-PP-InsP5 <=> ADP + 1D-myo-Inositol 1,5-bis(diphosphate) 2,3,4,6-tetrakisphosphate (R08964, EC 2.7.4.24). Catalysed by inositol-hexakisphosphate/diphosphoinositol-pentakisphosphate 1-kinase: Pst134EA_003288.
- 1-Acylglycerol <=> 1,2-Diacyl-sn-glycerol. Acyl-CoA + 1-Acylglycerol <=> CoA + 1,2-Diacyl-sn-glycerol (R03755, EC 2.3.1.22). Catalysed by 2-acylglycerol O-acyltransferase 2: Pst134EA_021164.
- 1-Acylglycerol <=> 1,2-Diacyl-sn-glycerol. 2,3-Dehydroacyl-CoA + 1-Acylglycerol <=> CoA + 1,2-Diacyl-sn-glycerol (R03756, EC 2.3.1.22). Catalysed by 2-acylglycerol O-acyltransferase 2: Pst134EA_021164.
- Lactosylceramide <=> Globotriaosylceramide. H2O + Globotriaosylceramide <=> D-Galactose + Lactosylceramide (R05961, EC 3.2.1.22). Catalysed by alpha-galactosidase: Pst134EA_007790, Pst134EA_009264, Pst134EA_017873, Pst134EA_017874, Pst134EA_019676, Pst134EA_019691, Pst134EA_019693.
- Globotriaosylceramide <=> Globoside. H2O + Globoside <=> N-Acetyl-D-galactosamine + Globotriaosylceramide (R05963, EC 3.2.1.52). Catalysed by hexosaminidase: Pst134EA_011485.
- GM3 <=> GM2. GM2 + H2O <=> GM3 + N-Acetyl-D-galactosamine (R06004, EC 3.2.1.52). Catalysed by hexosaminidase: Pst134EA_011485.
- Phosphatidylethanolamine <=> Phosphatidate. Phosphatidylethanolamine + H2O <=> Ethanolamine + Phosphatidate (R02051, EC 3.1.4.4). Catalysed by phospholipase D1/2: Pst134EA_007257, Pst134EA_011283.
- Phosphatidylethanolamine <=> Phosphatidylserine. Phosphatidylethanolamine + L-Serine <=> Phosphatidylserine + Ethanolamine (R07376, EC 2.7.8.29). Catalysed by phosphatidylserine synthase 2: Pst134EA_005064.
- CDP-diacylglycerol <=> Phosphatidylglycerophosphate. CDP-diacylglycerol + sn-Glycerol 3-phosphate <=> CMP + Phosphatidylglycerophosphate (R01801, EC 2.7.8.5). Catalysed by CDP-diacylglycerol---glycerol-3-phosphate 3-phosphatidyltransferase: Pst134EA_011951.
- CDP-diacylglycerol + Phosphatidylglycerol <=> Cardiolipin. Phosphatidylglycerol + CDP-diacylglycerol <=> Cardiolipin + CMP (R02030, EC 2.7.8.41). Catalysed by cardiolipin synthase (CMP-forming): Pst134EA_009433.
- D-Glucose 6-phosphate <=> D-Glucose. ATP + D-Glucose <=> ADP + D-Glucose 6-phosphate (R00299, EC 2.7.1.1). Catalysed by hexokinase: Pst134EA_021483, Pst134EA_026996.
- D-Glucose 6-phosphate <=> D-Fructose 6-phosphate (R00771, EC 5.3.1.9). Catalysed by glucose-6-phosphate isomerase: Pst134EA_024390.
- D-Glucose 6-phosphate <=> 1D-myo-Inositol 3-phosphate (R07324, EC 5.5.1.4). Catalysed by myo-inositol-1-phosphate synthase: Pst134EA_013844, Pst134EA_013853.
- D-Ornithine <=> 5-Amino-2-oxopentanoic acid. D-Ornithine + H2O + Oxygen <=> 5-Amino-2-oxopentanoic acid + Ammonia + Hydrogen peroxide (R02457, EC 1.4.3.3). Catalysed by D-amino-acid oxidase: Pst134EA_019548.
- Lactosylceramide sulfate <=> Gangliotriaosylceramide-II3 sulfate. Gangliotriaosylceramide-II3 sulfate + H2O <=> Lactosylceramide sulfate + N-Acetyl-D-galactosamine (R12963, EC 3.2.1.52). Catalysed by hexosaminidase: Pst134EA_011485.
- Glutathione <=> Cys-Gly. Glutathione + H2O <=> Cys-Gly + L-Glutamate (R00494, EC 3.4.19.13). Catalysed by gamma-glutamyltranspeptidase / glutathione hydrolase / leukotriene-C4 hydrolase: Pst134EA_004621, Pst134EA_004622, Pst134EA_032537, Pst134EA_032538.
- Cys-Gly <=> Glycine + L-Cysteine. Cys-Gly + H2O <=> L-Cysteine + Glycine (R00899, EC 3.4.11.1). Catalysed by cytosol aminopeptidase: Pst134EA_004912.
- Glutathione <=> (5-L-Glutamyl)-L-amino acid. Glutathione + L-Amino acid <=> Cys-Gly + (5-L-Glutamyl)-L-amino acid (R01262, EC 2.3.2.2). Catalysed by gamma-glutamyltranspeptidase / glutathione hydrolase / leukotriene-C4 hydrolase: Pst134EA_004621, Pst134EA_004622, Pst134EA_032537, Pst134EA_032538.
- Glutathione <=> R-S-Glutathione. RX + Glutathione <=> Halide + R-S-Glutathione (R03522, EC 2.5.1.18). Catalysed by glutathione S-transferase: Pst134EA_017398, Pst134EA_032644; prostaglandin-H2 D-isomerase / glutathione transferase: Pst134EA_003485, Pst134EA_003486, Pst134EA_003496, Pst134EA_006779.
- R-S-Glutathione <=> R-S-Cysteinylglycine. R-S-Glutathione + H2O <=> R-S-Cysteinylglycine + L-Glutamate (R03916, EC 2.3.2.2). Catalysed by gamma-glutamyltranspeptidase / glutathione hydrolase / leukotriene-C4 hydrolase: Pst134EA_004621, Pst134EA_004622, Pst134EA_032537, Pst134EA_032538.
- R-S-Cysteinylglycine <=> S-Substituted L-cysteine. R-S-Cysteinylglycine + H2O <=> S-Substituted L-cysteine + Glycine (R04951, EC 3.4.11.1). Catalysed by cytosol aminopeptidase: Pst134EA_004912.
- Glutathione disulfide <=> Glutathione. 2 Glutathione + NADP+ <=> Glutathione disulfide + NADPH + H+ (R00115, EC 1.8.1.7). Catalysed by glutathione reductase (NADPH): Pst134EA_004590.
- Glutathione <=> 5-Oxoproline + Cys-Gly. Glutathione <=> Cys-Gly + 5-Oxoproline (R11861, EC 4.3.2.7). Catalysed by glutathione-specific gamma-glutamylcyclotransferase: Pst134EA_027879, Pst134EA_031951.
- Glutathione disulfide <=> Glutathione. 2 Glutathione + ROOH <=> Glutathione disulfide + H2O + ROH (R12578, EC 1.11.1.27). Catalysed by glutaredoxin/glutathione-dependent peroxiredoxin: Pst134EA_026689, Pst134EA_026984.
- Peptide <=> L-Proline. Peptide + H2O <=> L-Proline + Peptide (R00135, EC 3.4.11.5). Catalysed by proline iminopeptidase: Pst134EA_029492; cytosol aminopeptidase: Pst134EA_004912.
- Pyridoxal <=> Pyridoxal phosphate. Pyridoxal phosphate + H2O <=> Pyridoxal + Orthophosphate (R00173, EC 3.1.3.74). Catalysed by pyridoxal phosphate phosphatase PHOSPHO2: Pst134EA_000110.
- P1,P3-Bis(5'-adenosyl) triphosphate <=> ADP. P1,P3-Bis(5'-adenosyl) triphosphate + H2O <=> ADP + AMP (R00187, EC 3.6.1.29). Catalysed by bis(5'-adenosyl)-triphosphatase: Pst134EA_001007.
- L-Asparagine <=> L-Aspartate. ATP + L-Aspartate + L-Glutamine + H2O <=> AMP + Diphosphate + L-Asparagine + L-Glutamate (R00578, EC 6.3.5.4). Catalysed by asparagine synthase (glutamine-hydrolysing): Pst134EA_000056.
- ITP <=> IDP. ITP + H2O <=> IDP + Orthophosphate (R00719, EC 3.6.1.5). Catalysed by Golgi apyrase: Pst134EA_027957.
- IDP <=> IMP. IDP + H2O <=> IMP + Orthophosphate (R00961, EC 3.6.1.5). Catalysed by Golgi apyrase: Pst134EA_027957.
- ITP <=> IMP. ITP + H2O <=> IMP + Diphosphate (R00720, EC 3.6.1.66). Catalysed by XTP/dITP diphosphohydrolase: Pst134EA_009087, Pst134EA_031662.
- ITP <=> IDP. ATP + IDP <=> ADP + ITP (R00722, EC 2.7.4.6). Catalysed by nucleoside-diphosphate kinase: Pst134EA_017140.
- Ethanol <=> Acetaldehyde. Ethanol + NAD+ <=> Acetaldehyde + NADH + H+ (R00754, EC 1.1.1.1). Catalysed by S-(hydroxymethyl)glutathione dehydrogenase / alcohol dehydrogenase: Pst134EA_028170.
- Dolichyl phosphate D-mannose <=> GDP-mannose + Dolichyl phosphate. GDP-mannose + Dolichyl phosphate <=> GDP + Dolichyl phosphate D-mannose (R01009, EC 2.4.1.83). Catalysed by dolichol-phosphate mannosyltransferase: Pst134EA_015070; dolichol-phosphate mannosyltransferase subunit 3: Pst134EA_013466.
- ADP-ribose <=> D-Ribose 5-phosphate. ADP-ribose + H2O <=> AMP + D-Ribose 5-phosphate (R01054, EC 3.6.1.13, 3.6.1.-). Catalysed by ADP-ribose diphosphatase: Pst134EA_011498, Pst134EA_011508.
- 2-Oxosuccinamate <=> Oxaloacetate. 2-Oxosuccinamate + H2O <=> Oxaloacetate + Ammonia (R00348, EC 3.5.1.3). Catalysed by omega-amidase: Pst134EA_019575.
- Acyl-[acyl-carrier protein] <=> trans-2,3-Dehydroacyl-[acyl-carrier protein]. Acyl-[acyl-carrier protein] + NADP+ <=> trans-2,3-Dehydroacyl-[acyl-carrier protein] + NADPH + H+ (R01404, EC 1.3.1.-). Catalysed by fatty acid synthase subunit beta, fungi type: Pst134EA_015299, Pst134EA_015306; mitochondrial enoyl-[acyl-carrier protein] reductase / trans-2-enoyl-CoA reductase: Pst134EA_005255.
